Cardiolipin Biosynthesis CL(20:5(5Z,8Z,11Z,14Z,17Z)/16:0/18:1(9Z)/16:0) (SMP0233690)

Organism: Homo sapiens
Category: Metabolite Pathway / Metabolic

Summary
Cardiolipin (CL) is an important component of the inner mitochondrial membrane where it constitutes about 20% of the total lipid composition. It is essential for the optimal function of numerous enzymes that are involved in mitochondrial energy metabolism (Wikipedia). Cardiolipin biosynthesis occurs mainly in the mitochondria, but there also exists an alternative synthesis route for CDP-diacylglycerol that takes place in the endoplasmic reticulum. This second route may supplement this pathway. All membrane-localized enzymes are coloured dark green in the image. First, dihydroxyacetone phosphate (or glycerone phosphate) from glycolysis is used by the cytosolic enzyme glycerol-3-phosphate dehydrogenase [NAD(+)] to synthesize sn-glycerol 3-phosphate. Second, the mitochondrial outer membrane enzyme glycerol-3-phosphate acyltransferase esterifies an acyl-group to the sn-1 position of sn-glycerol 3-phosphate to form 1-acyl-sn-glycerol 3-phosphate (lysophosphatidic acid or LPA). Third, the enzyme 1-acyl-sn-glycerol-3-phosphate acyltransferase converts LPA into phosphatidic acid (PA or 1,2-diacyl-sn-glycerol 3-phosphate) by esterifying an acyl-group to the sn-2 position of the glycerol backbone. PA is then transferred to the inner mitochondrial membrane to continue cardiolipin synthesis. Fourth, magnesium-dependent phosphatidate cytidylyltransferase catalyzes the conversion of PA into CDP-diacylglycerol. Fifth, CDP-diacylglycerol--glycerol-3-phosphate 3-phosphatidyltransferase synthesizes phosphatidylglycerophosphate (PGP). Sixth, phosphatidylglycerophosphatase and protein-tyrosine phosphatase dephosphorylates PGP to form phosphatidylglycerol (PG). Last, cardiolipin synthase catalyzes the synthesis of cardiolipin by transferring a phosphatidyl group from a second CDP-diacylglycerol to PG. It requires a divalent metal cation cofactor.

References
PMID 16678169, PMID 21173190, PMID 22409430, PMID 16460752, PMID 24549054, PMID 7772607, PMID 14702039, PMID 17974005